SRR9222218.asm1 (Gibbons-Lab/2021_microbiome_course_data): Energy Production and Conversion
Organism: an organism or community that the file does not name
5 reactions and 3 genes.
The model file names no subsystems; reactions are grouped by the subsystem or pathway that their identifiers have in BiGG, VMH, KEGG or MetaCyc, so a group may be only a fragment of its pathway.

1. Salicin 6-phosphate glucohydrolase (6PHBG2)
   H2O + Salicin 6-phosphate <-> 2-(Hydroxymethyl)phenol + Beta D glucose 6 phosphate  (cytosol)
   Genes: k141_224_10

2. FADH2 dehydrogenase (menaquinone 7 as acceptor) (FADH2D)
   FADH2 + Menaquinone 7 -> FAD + Menaquinol 7  (cytosol)

3. Glyceraldehyde-3-phosphate dehydrogenase (GAPD_1)
   Glyceraldehyde 3-phosphate + NAD+ + Phosphate -> 3-Phospho-D-glyceroyl phosphate + NADH + H+  (cytosol)
   Genes: k141_106_4

4. Phosphofructokinase (s7p) (PFK_4)
   ATP + Sedoheptulose 7-phosphate -> ADP + Sedoheptulose 1,7-bisphosphate + H+  (cytosol)
   Genes: k141_213_39

5. Succinate dehydrogenase dehydrogenase (menaquinone 8 as acceptor) (SUCD2)
   FAD + 2 H+ + Menaquinone 7 + Succinate -> FADH2 + Fumarate + Menaquinol 7  (cytosol)

Genes: k141_224_10, k141_106_4, k141_213_39